One subsystem of FNEB6-bin-4_model_KBase_model (celawson87/reverseEcology), a genome-scale metabolic model of an organism or community that the file does not name: 13 reactions and 14 genes.
The model file names no subsystems; reactions are grouped by the subsystem or pathway that their identifiers have in BiGG, VMH, KEGG or MetaCyc, so a group may be only a fragment of its pathway.

1. 2S 3R 3 hydroxybutane 1 2 3 tricarboxylate pyruvate lyase succinate forming, EC 4.1.3.30
   Methylisocitrate <=> Pyruvate + Succinate  (cytosol_0)
   Genes: FNEB6-bin-4.genome.CDS.3709

2. Malonyl CoA pyruvate carboxytransferase, EC 2.1.3.1
   Pyruvate + Malonyl-CoA <=> Acetyl-CoA + Oxaloacetate  (cytosol_0)
   Genes: FNEB6-bin-4.genome.CDS.3919

3. (S)-2-Methyl-3-oxopropanoyl-CoA:pyruvate carboxyltransferase, EC 2.1.3.1
   Pyruvate + D-methylmalonyl-CoA <=> Oxaloacetate + Propionyl-CoA  (cytosol_0)
   Genes: FNEB6-bin-4.genome.CDS.3919

4. propanoyl CoA oxaloacetate C propanoyltransferase thioester hydrolysing 1 carboxyethyl forming, EC 2.3.3.5, 4.1.3.31
   H2O + Oxaloacetate + Propionyl-CoA => CoA + H+ + 2-Methylcitrate  (cytosol_0)
   Genes: ((FNEB6-bin-4.genome.CDS.3708)) or ((FNEB6-bin-4.genome.CDS.2815))

5. 2-Hydroxybutane-1,2,3-tricarboxylate hydro-lyase, EC 4.2.1.79
   2-Methylcitrate <=> H2O + cis-2-Methylaconitate  (cytosol_0)
   Genes: FNEB6-bin-4.genome.CDS.3710

6. (2S,3R)-3-Hydroxybutane-1,2,3-tricarboxylate hydro-lyase, EC 4.2.1.99
   Methylisocitrate <=> H2O + cis-2-Methylaconitate  (cytosol_0)
   Genes: FNEB6-bin-4.genome.CDS.3969

7. propanoyl CoA phosphate propanoyltransferase, EC 2.3.1.-, 2.3.1.222, 2.3.1.8
   Phosphate + Propionyl-CoA <=> CoA + Propionyl phosphate  (cytosol_0)
   Genes: FNEB6-bin-4.genome.CDS.4978

8. ATP propanoate phosphotransferase, EC 2.7.2.1, 2.7.2.15
   ATP + Propionate <=> ADP + Propionyl phosphate  (cytosol_0)
   Genes: FNEB6-bin-4.genome.CDS.4977

9. Propanoate:CoA ligase (ADP-forming), EC 6.2.1.13
   ATP + CoA + Propionate <=> ADP + Phosphate + Propionyl-CoA  (cytosol_0)
   Genes: FNEB6-bin-4.genome.CDS.3712 or FNEB6-bin-4.genome.CDS.3094 or FNEB6-bin-4.genome.CDS.4964

10. 3 oxopropanoate NADP oxidoreductase CoA malonylating, EC 1.2.1.-, 1.2.1.18, 1.2.1.75
   NADP + CoA + 3-Oxopropanoate <=> NADPH + H+ + Malonyl-CoA  (cytosol_0)
   Genes: FNEB6-bin-4.genome.CDS.4972

11. ATP propanoate adenylyltransferase, EC 6.2.1.1, 6.2.1.17
   PPi + Propionyladenylate => ATP + Propionate  (cytosol_0)
   Genes: FNEB6-bin-4.genome.CDS.3712 or FNEB6-bin-4.genome.CDS.4964 or FNEB6-bin-4.genome.CDS.3094

12. Propionyladenylate CoA propionyltransferase, EC 6.2.1.1, 6.2.1.17
   CoA + Propionyladenylate => AMP + H+ + Propionyl-CoA  (cytosol_0)
   Genes: FNEB6-bin-4.genome.CDS.3712 or FNEB6-bin-4.genome.CDS.4964 or FNEB6-bin-4.genome.CDS.3094

13. 2-Hydroxybutyrate:NAD+ oxidoreductase, EC 1.1.1.27
   NAD + 2-Hydroxybutyrate <=> NADH + H+ + 2-Oxobutyrate  (cytosol_0)
   Genes: FNEB6-bin-4.genome.CDS.4273 or FNEB6-bin-4.genome.CDS.4543

Subsystem: Propanoate metabolism